NT5038 (franciscozorrilla/melanie_screen_GEMs): genome-scale metabolic model of an organism or community that the file does not name
File NT5038.xml in the GitHub repository franciscozorrilla/melanie_screen_GEMs.
Description: This model was built with CarveMe version 1.4.1

The model has 1327 reactions, 924 metabolites and 570 genes. Metabolites by compartment: cytosol 638, extracellular space 147, periplasm 139.
The model file names no subsystems; reactions are grouped by the subsystem or pathway that their identifiers have in BiGG, VMH, KEGG or MetaCyc, so a group may be only a fragment of its pathway.

Subsystems (reactions, genes):
- Exchange and demand reactions: 150, 0
- Transport, Inner Membrane: 110, 58
- Transport: 105, 113
- Glycerophospholipid metabolism: 97, 8
- Cell Envelope Biosynthesis: 97, 32
- Cofactor and Prosthetic Group Biosynthesis: 89, 56
- Nucleotide Salvage Pathway: 83, 46
- Alternate Carbon Metabolism: 65, 43
- Transport, Outer Membrane Porin: 37, 1
- Transport, extracellular: 36, 21
- Inorganic Ion Transport and Metabolism: 29, 22
- Purine and Pyrimidine Biosynthesis: 23, 24
- Methionine Metabolism: 22, 11
- Glycolysis / Gluconeogenesis: 19, 29
- Tyrosine, Tryptophan, and Phenylalanine Metabolism: 19, 22
- Arginine and proline metabolism: 18, 13
- Membrane Lipid Metabolism: 17, 14
- Valine, leucine, and isoleucine metabolism: 14, 12
- Reactions with no subsystem: 14, 9
- Cysteine Metabolism: 13, 10
- Fatty acid synthesis: 13, 6
- Threonine and Lysine Metabolism: 12, 12
- Folate Metabolism: 12, 8
- Murein Recycling: 11, 6
- Nucleotides and nucleic acids: 10, 3
- Histidine metabolism: 10, 10
- Oxidative Phosphorylation: 10, 9
- Amino acids and related molecules: 9, 8
- Glycine and Serine Metabolism: 9, 11
- Pyruvate metabolism: 8, 8
- Citric Acid Cycle: 8, 7
- Carbohydrates and related molecules: 8, 4
- Murein Biosynthesis: 8, 3
- Transport, Outer Membrane: 6, 1
- Aromatic Compound degradation: 6, 1
- Butanoate metabolism: 6, 4
- Alanine and Aspartate Metabolism: 6, 7
- Methylglyoxal Metabolism: 6, 4
- Sterol Biosynthesis: 6, 3
- Pentose phosphate pathway: 6, 4
- Fatty Acid Metabolism: 5, 0
- Nucleotide Metabolism: 4, 4
- Pyrimidine metabolism: 4, 3
- NAD Metabolism: 4, 4
- Galactose metabolism: 3, 1
- Amino Acid Metabolism: 3, 5
- ATP-driven transport: 3, 9
- Starch and sucrose metabolism: 3, 3
- Vitamins and Cofactor Biosynthesis: 2, 2
- Thiamine metabolism: 2, 0
- TCA cycle: 2, 2
- Glycerolipid metabolism: 2, 2
- Starch metabolism: 2, 1
- Lipid & Cell Wall Metabolism: 2, 1
- Folate biosynthesis: 2, 1
- Polyprenyl Metabolism: 2, 1
- Phosphate and sulfur: 2, 1
- Glutamate metabolism: 2, 2
- Glyoxylate Metabolism: 2, 1
- Glycine, serine and threonine metabolism: 2, 1
- Oxidoreduction of electron transfer metabolites: 2, 2
- Biomass and maintenance functions: 2, 4
- Valine, leucine and isoleucine degradation: 2, 3
- Anaplerotic Reactions: 2, 3
- Pentose and glucuronate interconversions: 2, 1
- Energy Metabolism: 2, 1
- Glycine, serine, alanine, and threonine metabolism: 2, 1
- Benzoate degradation: 1, 0
- Carbohydrate Metabolism: 1, 1
- Vitamins & Cofactor Biosynthesis: 1, 1
- Alternate Carbon, Butanediol Metabolism: 1, 5
- Pyruvate Met: 1, 1
- Nucleotides: 1, 1
- Purine metabolism (De novo): 1, 2
- IMP Biosynthesis: 1, 1
- Phenylalanine, tyrosine and tryptophan biosynthesis: 1, 2
- Redox Metabolism: 1, 1
- Other Amino Acid Metabolism: 1, 1
- Phenylacetyl-CoA pathway: 1, 1
- Fructose and mannose metabolism: 1, 1
- Membrane bioenergetics: 1, 1
- Glyoxylate and dicarboxylate metabolism: 1, 1
- Calvin cycle/Pentose phosphate pathway: 1, 1
- Glutathione metabolism: 1, 1
- Lipids: 1, 6
- Fatty acid elongation: 1, 6
- Anaplerotic Pathway: 1, 0
- Nicotinate and nicotinamide metabolism: 1, 1
- Purine metabolism: 1, 1
- Nitrite metabolism: 1, 1
- ORN transport: 1, 3
- Phenylalanine metabolism: 1, 2
- Raffinose Metabolism: 1, 2
- Alternate Carbon source: 1, 0
- Sulfur metabolism: 1, 1
- Lipopolysaccharide biosynthesis: 1, 1
- Cofactor and Prosthetic Group Metabolism: 1, 2
- Tryptophan metabolism: 1, 2
- Aminosugar metabolism: 1, 1
- UREA CYCLE: 1, 7

Biomass reaction Biomass reaction: 0.000215957 10-Formyltetrahydrofolate + 0.497466 L-Alanine + 0.000215957 S-Adenosyl-L-methionine + 0.286451 L-Arginine + 0.233442 L-Asparagine + 0.233442 L-Aspartate + 52.4155 ATP + 0.00504062 Calcium + 0.00504062 Chloride + 0.000557809 Coenzyme A + 9.68419e-05 Co2+ + 0.129292 CTP + 0.000686609 Cu2+ + 0.0886878 L-Cysteine + 0.0253397 DATP + 0.0261638 DCTP + 0.0261638 DGTP + 0.0253397 DTTP + 0.000215957 Flavin adenine dinucleotide oxidized + 0.00650293 Fe2+ + 0.00756142 Fe3+ + 0.254849 L-Glutamine + 0.254849 L-Glutamate + 0.59329 Glycine + 0.208303 GTP + 47.0666 H2O + 0.0917461 L-Histidine + 0.281354 L-Isoleucine + 0.189029 Potassium + 0.436303 L-Leucine + 0.332324 L-Lysine + 0.148832 L-Methionine + 0.00840103 Magnesium + 0.000215957 5,10-Methylenetetrahydrofolate + 0.000669178 Mn2+ + 9.68419e-05 Menaquinol 8 + 0.00177318 Nicotinamide adenine dinucleotide + 0.000432883 Nicotinamide adenine dinucleotide phosphate + 0.179414 L-Phenylalanine + 0.214074 L-Proline + 0.000215957 Pyridoxal 5'-phosphate + 0.000215957 Riboflavin + 0.208977 L-Serine + 0.004201 Sulfate + 0.000215957 5,6,7,8-Tetrahydrofolate + 0.000215957 Thiamine diphosphate + 0.245675 L-Threonine + 0.0550478 L-Tryptophan + 0.133541 L-Tyrosine + 0.0968419 Undecaprenyl-diphospho-N-acetylmuramoyl-(N-acetylglucosamine)-L-ala-D-glu-meso-2,6-diaminopimeloyl-D-ala-D-ala + 0.139553 UTP + 0.409798 L-Valine + 0.000330231 Zinc => 52.2462 ADP + 52.2462 H+ + 52.242 Phosphate + 0.749462 Diphosphate